Path2Models BMID000000141536: Glucosinolate biosynthesis
Organism: Thermoanaerobacter mathranii (strain DSM 11426 / CIP 108742 / A3)
3 reactions and 2 genes.
The model assigns no subsystems; reactions are grouped by the KEGG pathway of their KEGG reaction, so a group may be only a fragment of its pathway. Arrows are two-way because the pipeline did not curate directions.

- 3-methyl-2-oxobutanoate + L-glutamate <-> L-valine zwitterion + 2-oxoglutarate in the intracellular. L-Valine:2-oxoglutarate aminotransferase (EC 2.6.1.42, 2.6.1.6), encoded by Tmath_0914 or Tmath_1879.
- 2-oxoglutarate + L-isoleucine zwitterion <-> (S)-3-methyl-2-oxovalerate + L-glutamate in the intracellular. L-Isoleucine:2-oxoglutarate aminotransferase (EC 2.6.1.42, 2.6.1.67), encoded by Tmath_0914 or Tmath_1879.
- 4-methyl-2-oxopentanoate + L-glutamate <-> L-leucine zwitterion + 2-oxoglutarate in the intracellular. L-Leucine:2-oxoglutarate aminotransferase (EC 2.6.1.42, 2.6.1.6, 2.6.1.67), encoded by Tmath_0914 or Tmath_1879.